Glutamate metabolism in Escherichia coli 2785200
Subsystem of AGORA2 Escherichia coli 2785200, a genome-scale metabolic model of Escherichia coli 2785200, version 2.01. It holds 13 reactions and 23 genes.

1. D-Glutamate hydro-lyase (cyclizing) (GLUHL)
   D-Glutamate ⇌ 5-Oxo-D-proline + H2O  (cytosol)
   Genes: EC2785200_RS15985

2. glutamate racemase (GLUR), EC 5.1.1.3
   D-Glutamate ⇌ L-glutamate  (cytosol)
   Genes: 1116016.3.4624.peg
   MetaNetX MNXR31606

3. 4-aminobutyrate transaminase (ABTAr), EC 2.6.1.19
   4-Aminobutanoate + 2-Oxoglutarate ⇌ L-glutamate + Succinic semialdehyde  (cytosol)
   Genes: EC2785200_RS16160 or EC2785200_RS09300
   MetaNetX MNXR30569

4. L-Alanine Transaminase (ALATA_L), EC 2.6.1.2
   2-Oxoglutarate + L-alanine ⇌ L-glutamate + Pyruvate  (cytosol)
   Genes: 1116016.3.2851.peg
   Rhea 19456; KEGG R00258; MetaNetX MNXR95698

5. ATP:L-glutamate 1-phosphotransferase (G1PT)
   ATP + L-glutamate + H+ ⇌ ADP + L-Glutamyl 1-phosphate  (cytosol)
   Genes: EC2785200_RS17430 or WP_000111269.1

6. Glutamine Synthetase (GLNS), EC 6.3.1.2
   ATP + L-glutamate + Ammonium → ADP + L-glutamine + H+ + phosphate  (cytosol)
   Genes: 1116016.3.4517_18.peg
   Rhea 16172; KEGG R00253; MetaNetX MNXR100024

7. glutaminase (GLUN), EC 1.4.1.13, 1.4.7.1, 3.5.1.2, 3.5.1.38, 4.3.3.6, 6.3.4.2, 6.3.5.2, 6.3.5.4, 6.3.5.5
   L-glutamine + H2O → L-glutamate + Ammonium  (cytosol)
   Genes: 1116016.3.4149.peg or 1116016.3.860.peg
   Rhea 15892; KEGG R00256; MetaNetX MNXR100030

8. Glutamate Decarboxylase (GLUDC), EC 4.1.1.15
   L-glutamate + H+ → 4-Aminobutanoate + CO2  (cytosol)
   Genes: EC2785200_RS20765 or (EC2785200_RS01130 or WP_032242427.1 or WP_000978651.1)
   Rhea 17788; KEGG R00261; MetaNetX MNXR95942

9. glutamate dehydrogenase (NADP) (GLUDy), EC 1.4.1.4
   L-glutamate + H2O + NADP+ ⇌ 2-Oxoglutarate + H+ + NADPH + Ammonium  (cytosol)
   Genes: 1116016.3.2279_8.peg
   MetaNetX MNXR82980

10. L-Glutamate:NADP+ oxidoreductase (transaminating) (GLUOX), EC 1.4.1.13
   2 L-glutamate + NADP+ ⇌ 2-Oxoglutarate + L-glutamine + H+ + NADPH  (cytosol)
   Genes: (EC2785200_RS19025 or EC2785200_RS16045) and EC2785200_RS19020
   MetaNetX MNXR31609

11. glutamate synthase (NADH2) (GLUSx), EC 1.4.1.13
   2-Oxoglutarate + L-glutamine + H+ + NADH → 2 L-glutamate + NAD+  (cytosol)
   Genes: 1116016.3.3012_2.peg or 1116016.3.3402_2.peg or 1116016.3.3767_1.peg or 1116016.3.3768_2.peg
   MetaNetX MNXR31608

12. 1-pyrroline-5-carboxylate dehydrogenase (P5CD), EC 1.5.1.12
   1-Pyrroline-5-carboxylate + 2 H2O + NAD+ → L-glutamate + H+ + NADH  (cytosol)
   Genes: EC2785200_RS07795
   MetaNetX MNXR69619

13. 1-pyrroline-5-carboxylate dehydrogenase (PUTA3), EC 1.5.1.12
   L-Glutamate 5-semialdehyde + H2O + NAD+ → L-glutamate + 2 H+ + NADH  (cytosol)
   Genes: EC2785200_RS07795
   MetaNetX MNXR32297

Genes: EC2785200_RS16160, EC2785200_RS09300, 1116016.3.2851.peg, EC2785200_RS17430, WP_000111269.1, 1116016.3.4517_18.peg, EC2785200_RS20765, EC2785200_RS01130, WP_032242427.1, WP_000978651.1, 1116016.3.2279_8.peg, EC2785200_RS15985, 1116016.3.4149.peg, 1116016.3.860.peg, EC2785200_RS19025, EC2785200_RS16045, EC2785200_RS19020, 1116016.3.4624.peg, 1116016.3.3012_2.peg, 1116016.3.3402_2.peg, 1116016.3.3767_1.peg, 1116016.3.3768_2.peg, EC2785200_RS07795